One subsystem of TBhypo9906 (celawson87/reverseEcology), a genome-scale metabolic model of an organism or community that the file does not name: 5 reactions and 5 genes.
The model file names no subsystems; reactions are grouped by the subsystem or pathway that their identifiers have in BiGG, VMH, KEGG or MetaCyc, so a group may be only a fragment of its pathway.

1. 2,3-Dihydroxy-3-methylbutanoate hydro-lyase, EC 4.2.1.9
   2,3-Dihydroxy-isovalerate => H2O + 3-Methyl-2-oxobutanoate  (cytosol)
   Genes: TBhypo9906_CDS_1458

2. 5,10-Methylenetetrahydrofolate:3-methyl-2-oxobutanoate, EC 2.1.2.11
   H2O + 3-Methyl-2-oxobutanoate + 5-10-Methylenetetrahydrofolate <=> Tetrahydrofolate + 2-Dehydropantoate  (cytosol)
   Genes: TBhypo9906_CDS_1566

3. ATP:pantothenate 4'-phosphotransferase, EC 2.7.1.33
   ATP + PAN <=> ADP + 4-phosphopantothenate  (cytosol)
   Genes: TBhypo9906_CDS_1658

4. ATP:pantetheine-4'-phosphate adenylyltransferase, EC 2.7.7.3
   ATP + Phosphopantetheine <=> PPi + Dephospho-CoA  (cytosol)
   Genes: TBhypo9906_CDS_996

5. ATP:dephospho-CoA 3'-phosphotransferase, EC 2.7.1.24
   ATP + Dephospho-CoA => ADP + CoA  (cytosol)
   Genes: TBhypo9906_CDS_1663

Genes: TBhypo9906_CDS_1663, TBhypo9906_CDS_1458, TBhypo9906_CDS_1658, TBhypo9906_CDS_1566, TBhypo9906_CDS_996

Subsystem: Pantothenate and CoA biosynthesis